A KEGG organism pathway
Organism: Cutibacterium acnes HL096PA1 (Prokaryotes > Bacteria > Actinomycetota > Cutibacterium)
Projected from a reference pathway through KEGG orthologs, so not all of it need apply to this organism.

Reaction sequence 1:
Step 1: Tetrahydrofolate <=> 5,10-Methylenetetrahydrofolate. 5,10-Methylenetetrahydrofolate + Glycine + H2O <=> Tetrahydrofolate + L-Serine (R00945, EC 2.1.2.1). Catalysed by glycine hydroxymethyltransferase: PAGK_0389.
Step 2: 5,10-Methylenetetrahydrofolate <=> 5,10-Methenyltetrahydrofolate. 5,10-Methylenetetrahydrofolate + NADP+ <=> 5,10-Methenyltetrahydrofolate + NADPH (R01220, EC 1.5.1.5). Catalysed by methylenetetrahydrofolate dehydrogenase (NADP+) / methenyltetrahydrofolate cyclohydrolase: PAGK_1672.
Step 3: 5,10-Methenyltetrahydrofolate <=> 10-Formyltetrahydrofolate. 5,10-Methenyltetrahydrofolate + H2O <=> 10-Formyltetrahydrofolate + H+ (R01655, EC 3.5.4.9). Catalysed by methylenetetrahydrofolate dehydrogenase (NADP+) / methenyltetrahydrofolate cyclohydrolase: PAGK_1672.
Step 4: 10-Formyltetrahydrofolate <=> Tetrahydrofolate. Tetrahydrofolate + Formate + ATP <=> ADP + Orthophosphate + 10-Formyltetrahydrofolate (R00943, EC 6.3.4.3). Catalysed by formate--tetrahydrofolate ligase: PAGK_0045.

Further reactions:
  L-Methionine => S-Adenosyl-L-methionine. Orthophosphate + Diphosphate + S-Adenosyl-L-methionine <=> ATP + L-Methionine + H2O (R00177, EC 2.5.1.6). Catalysed by S-adenosylmethionine synthetase: PAGK_0959.
  Tetrahydrofolate <=> 5,10-Methylenetetrahydrofolate. [Protein]-S8-aminomethyldihydrolipoyllysine + Tetrahydrofolate <=> Dihydrolipoylprotein + 5,10-Methylenetetrahydrofolate + Ammonia (R04125, EC 2.1.2.10). Catalysed by glycine cleavage system T protein (aminomethyltransferase): PAGK_1384.
  5,10-Methylenetetrahydrofolate <=> Dihydrofolate. dUMP + 5,10-Methylenetetrahydrofolate <=> Dihydrofolate + dTMP (R02101, EC 2.1.1.45). Catalysed by thymidylate synthase: PAGK_1601.
  Dihydrofolate <=> Tetrahydrofolate. Tetrahydrofolate + NAD+ <=> Dihydrofolate + NADH + H+ (R00936, EC 1.5.1.3). Catalysed by dihydrofolate reductase: PAGK_1600.
  Dihydrofolate <=> Tetrahydrofolate. Tetrahydrofolate + NADP+ <=> Dihydrofolate + NADPH + H+ (R00939, EC 1.5.1.3). Catalysed by dihydrofolate reductase: PAGK_1600.
  5,10-Methenyltetrahydrofolate => Folinic acid. Folinic acid <=> 5,10-Methenyltetrahydrofolate + H2O (R02300, EC 2.1.2.10). Catalysed by glycine cleavage system T protein (aminomethyltransferase): PAGK_1384.
  Folinic acid => 5,10-Methenyltetrahydrofolate. ATP + Folinic acid + H+ <=> ADP + Orthophosphate + 5,10-Methenyltetrahydrofolate (R02301, EC 6.3.3.2). Catalysed by 5-formyltetrahydrofolate cyclo-ligase: PAGK_0511.
  5,10-Methenyltetrahydrofolate => Tetrahydrofolate. 5'-Phosphoribosylglycinamide + 5,10-Methenyltetrahydrofolate + H2O <=> 5'-Phosphoribosyl-N-formylglycinamide + Tetrahydrofolate (R04326, EC 2.1.2.2). Catalysed by phosphoribosylglycinamide formyltransferase 1: PAGK_1677.
  10-Formyltetrahydrofolate => Tetrahydrofolate. 10-Formyltetrahydrofolate + H2O <=> Formate + Tetrahydrofolate (R00944, EC 3.5.1.10). Catalysed by formyltetrahydrofolate deformylase: PAGK_1668.
  10-Formyltetrahydrofolate <=> Tetrahydrofolate. 10-Formyltetrahydrofolate + 5'-Phosphoribosylglycinamide <=> Tetrahydrofolate + 5'-Phosphoribosyl-N-formylglycinamide (R04325, EC 2.1.2.2). Catalysed by phosphoribosylglycinamide formyltransferase 1: PAGK_1677.
  10-Formyltetrahydrofolate <=> Tetrahydrofolate. 10-Formyltetrahydrofolate + 1-(5'-Phosphoribosyl)-5-amino-4-imidazolecarboxamide <=> Tetrahydrofolate + 1-(5'-Phosphoribosyl)-5-formamido-4-imidazolecarboxamide (R04560, EC 2.1.2.3). Catalysed by phosphoribosylaminoimidazolecarboxamide formyltransferase / IMP cyclohydrolase: PAGK_1676.
  Folate => Tetrahydrofolate. Tetrahydrofolate + 2 NAD+ <=> Folate + 2 NADH + 2 H+ (R00937, EC 1.5.1.3). Catalysed by dihydrofolate reductase: PAGK_1600.
  Folate => Tetrahydrofolate. Tetrahydrofolate + 2 NADP+ <=> Folate + 2 NADPH + 2 H+ (R00940, EC 1.5.1.3). Catalysed by dihydrofolate reductase: PAGK_1600.
  Folate <=> Dihydrofolate. Dihydrofolate + NAD+ <=> Folate + NADH + H+ (R02235, EC 1.5.1.3). Catalysed by dihydrofolate reductase: PAGK_1600.
  Folate <=> Dihydrofolate. Dihydrofolate + NADP+ <=> Folate + NADPH + H+ (R02236, EC 1.5.1.3). Catalysed by dihydrofolate reductase: PAGK_1600.

Other genes on the map:
  PAGK_1386: glycine dehydrogenase [K00281; EC 1.4.4.2]
  PAGK_0927: dihydrolipoamide dehydrogenase [K00382; EC 1.8.1.4]
  PAGK_1070: putative glycine cleavage system H protein [K02437]
  PAGK_1385: glycine cleavage system protein H [K02437]

This pathway is One carbon pool by folate - Cutibacterium acnes HL096PA1.
KEGG pathway pach00670
Class: Metabolism > Metabolism of cofactors and vitamins

Modules complete in this genome:
  C1-unit interconversion, prokaryotes (M00140)
  Glycine cleavage system (M00621)
